One subsystem of 1895719.0 (lanl/friendlyNets), a genome-scale metabolic model of Bacteroidales bacterium 45-6: 7 reactions and 6 genes.
The model file names no subsystems; reactions are grouped by the subsystem or pathway that their identifiers have in BiGG, VMH, KEGG or MetaCyc, so a group may be only a fragment of its pathway.

1. N-acetylmuramate 6-phosphate hydro-lyase (N-acetyl-D-glucosamine 6-phosphate forming), EC 4.2.1.126
   MurNAc 6-phosphate + H2O ⇌ D-Lactate + N-Acetyl-D-glucosamine 6-phosphate + H+  (cytosol)
   Genes: OJU55031.1

2. N-Acetyl-D-glucosamine 1-phosphate 1,6-phosphomutase, EC 5.4.2.3
   N-Acetyl-D-glucosamine 6-phosphate → N-Acetyl-D-glucosamine1-phosphate  (cytosol)

3. UTP:N-acetyl-alpha-D-glucosamine-1-phosphate uridylyltransferase, EC 2.7.7.23
   UTP + N-Acetyl-D-glucosamine1-phosphate → PPi + UDP-N-acetylglucosamine  (cytosol)

4. Phosphoenolpyruvate:UDP-N-acetyl-D-glucosamine 1-carboxyvinyl-transferase, EC 2.5.1.7
   UDP-N-acetylglucosamine + Phosphoenolpyruvate → Phosphate + UDP-N-acetylglucosamine enolpyruvate  (cytosol)

5. UDP-N-acetylmuramate:NADP+ oxidoreductase, EC 1.1.1.158, 1.3.1.98
   NADP + UDP-MurNAc ⇌ UDP-N-acetylglucosamine enolpyruvate + NADPH + H+  (cytosol)
   Genes: OJU50661.1

6. D-Glucosamine 1-phosphate 1,6-phosphomutase, EC 5.4.2.10
   D-Glucosamine1-phosphate ⇌ D-Glucosamine phosphate  (cytosol)
   Genes: OJU54056.1

7. D-glucosamine-6-phosphate aminohydrolase (ketol isomerizing), EC 3.5.99.6
   H2O + D-Glucosamine phosphate → NH3 + D-fructose-6-phosphate  (cytosol)
   Genes: OJU37876.1 or OJU47928.1 or OJU37878.1

Genes: OJU55031.1, OJU37876.1, OJU47928.1, OJU37878.1, OJU50661.1, OJU54056.1

Subsystem: Amino sugar and nucleotide sugar metabolism